Organism: Homo sapiens
Category: Metabolite Pathway / Metabolic

Description:
A triglyceride (TG, triacylglycerol, TAG, or triacylglyceride) is an ester derived from glycerol and three fatty acids. Triglycerides are the main constituents of body fat in humans and other animals, as well as vegetable fat. They are also present in the blood to enable the bidirectional transference of adipose fat and blood glucose from the liver, and are a major component of human skin oils. (Wikipedia) De novo biosynthesis of triglycerides is also known as the phosphatidic acid pathway, and it is mainly associated with the liver and adipose tissue. All membrane-localized enzymes are coloured dark green in the image. First, dihydroxyacetone phosphate (or glycerone phosphate) from glycolysis is used by the cytosolic enzyme glycerol-3-phosphate dehydrogenase [NAD(+)] to synthesize sn-glycerol 3-phosphate. Second, the mitochondrial outer membrane enzyme glycerol-3-phosphate acyltransferase esterifies an acyl-group to the sn-1 position of sn-glycerol 3-phosphate to form 1-acyl-sn-glycerol 3-phosphate (lysophosphatidic acid or LPA). The next three steps are localized to the endoplasmic reticulum membrane. The enzyme 1-acyl-sn-glycerol-3-phosphate acyltransferase converts LPA into phosphatidic acid (1,2-diacyl-sn-glycerol 3-phosphate) by esterifying an acyl-group to the sn-2 position of the glycerol backbone. Next, magnesium-dependent phosphatidate phosphatase catalyzes the conversion of phosphatidic acid into diacylglycerol. Last, the enzyme diacylglycerol O-acyltransferase synthesizes triacylglycerol from diacylglycerol and a fatty acyl-CoA.

Proteins:
Glycerol-3-phosphate acyltransferase 1, mitochondrial (GPAM, Q9HCL2); Glycerol-3-phosphate dehydrogenase [NAD(+)], cytoplasmic (GPD1, P21695); 1-acyl-sn-glycerol-3-phosphate acyltransferase alpha (AGPAT1, Q99943); Diacylglycerol O-acyltransferase 1 (DGAT1, O75907); Phosphatidate phosphatase LPIN1 (LPIN1, Q14693)

Metabolites:
Clupanodonoyl-CoA; Coenzyme A; DG(14:0/22:5(7Z,10Z,13Z,16Z,19Z)/0:0); Dihydroxyacetone phosphate; Glycerol 3-phosphate; Hydrogen Ion; LPA(14:0/0:0); NAD; NADH; PA(14:0/22:5(7Z,10Z,13Z,16Z,19Z)); Pentadecanoyl-CoA; Phosphate; TG(14:0/22:5(7Z,10Z,13Z,16Z,19Z)/15:0); Tetradecanoyl-CoA; Water

Reactions and transport:
1. NADH + Dihydroxyacetone phosphate + Hydrogen Ion => NAD + Glycerol 3-phosphate; catalyst: Glycerol-3-phosphate dehydrogenase [NAD(+)], cytoplasmic (GPD1)
2. Tetradecanoyl-CoA + Glycerol 3-phosphate => Coenzyme A + LPA(14:0/0:0); catalyst: Glycerol-3-phosphate acyltransferase 1, mitochondrial (GPAM)
3. Clupanodonoyl-CoA + LPA(14:0/0:0) => Coenzyme A + PA(14:0/22:5(7Z,10Z,13Z,16Z,19Z)); catalyst: 1-acyl-sn-glycerol-3-phosphate acyltransferase alpha (AGPAT1)
4. Water + PA(14:0/22:5(7Z,10Z,13Z,16Z,19Z)) => DG(14:0/22:5(7Z,10Z,13Z,16Z,19Z)/0:0) + Phosphate; catalyst: Phosphatidate phosphatase LPIN1 (LPIN1)
5. Pentadecanoyl-CoA + DG(14:0/22:5(7Z,10Z,13Z,16Z,19Z)/0:0) => Coenzyme A + TG(14:0/22:5(7Z,10Z,13Z,16Z,19Z)/15:0); catalyst: Diacylglycerol O-acyltransferase 1 (DGAT1)

Linked pathways:
Glycolysis via Dihydroxyacetone phosphate

References:
PMID 18238778, PMID 21873652, PMID 16214399, PMID 8944226, PMID 24549054, PMID 7772607, PMID 14702039, PMID 17974005

Pathway: De Novo Triacylglycerol Biosynthesis TG(14:0/22:5(7Z,10Z,13Z,16Z,19Z)/15:0) (SMP0016870, PW017745)